One subsystem of Lactobacillus reuteri strain 105c (Tjmoutinho/Lactobacillus), a genome-scale metabolic model of Limosilactobacillus reuteri: 10 reactions and 13 genes.
The model file names no subsystems; reactions are grouped by the subsystem or pathway that their identifiers have in BiGG, VMH, KEGG or MetaCyc, so a group may be only a fragment of its pathway.

- H2O + 5-Methylthioadenosine <=> Adenine + 5-Methylthio-D-ribose in the cytosol. Methylthioadenosine methylthioribohydrolase (EC 3.2.2.16, 3.2.2.9), encoded by 1598_._342_._peg_._2022 and 1598_._342_._peg_._2022.
- H2O + S-Adenosyl-homocysteine <=> Adenine + S-Ribosylhomocysteine in the cytosol. S-Adenosyl-L-homocysteine homocysteinylribohydrolase (EC 3.2.2.9), encoded by 1598_._342_._peg_._2022 and 1598_._342_._peg_._2022.
- NAD + 3-Mercaptolactate <=> NADH + H+ + Mercaptopyruvate in the cytosol. 3-Mercaptolactate:NAD+ oxidoreductase (EC 1.1.1.27), encoded by 1598_._342_._peg_._1135 or 1598_._342_._peg_._1380 or 1598_._342_._peg_._2085 or 1598_._342_._peg_._380 or 1598_._342_._peg_._473.
- L-Glutamate + 4-methylthio 2-oxobutyrate <=> 2-Oxoglutarate + L-Methionine in the cytosol. 2-keto-4-methylthiobutyrate transamination (EC 2.6.1.5, 2.6.1.57), encoded by 1598_._342_._peg_._1028.
- Homocysteine + 5-Methyltetrahydropteroyltri-L-glutamate <=> L-Methionine + Tetrahydropteroyltri-L-glutamate in the cytosol. 5-Methyltetrahydropteroyltri-L-glutamate:L-homocysteine S-methyltransferase (EC 2.1.1.14), encoded by 1598_._342_._peg_._715.
- H2O + ATP + L-Methionine => Phosphate + PPi + S-Adenosyl-L-methionine + H+ in the cytosol. ATP:L-methionine S-adenosyltransferase (EC 2.5.1.6), encoded by 1598_._342_._peg_._404.
- H2O + S-Adenosyl-homocysteine <=> Homocysteine + Adenosine in the cytosol. S-Adenosyl-L-homocysteine hydrolase (EC 3.3.1.1), encoded by 1598_._342_._peg_._1217.
- Succinyl-CoA + L-Homoserine => CoA + O-Succinyl-L-homoserine in the cytosol. Succinyl-CoA:L-homoserine O-succinyltransferase (EC 2.3.1.46), encoded by 1598_._342_._peg_._829.
- H2S + O-Acetyl-L-serine => Acetate + L-Cysteine in the cytosol. O3-acetyl-L-serine:hydrogen-sulfide 2-amino-2-carboxyethyltransferase (EC 2.5.1.47, 2.5.1.65), encoded by 1598_._342_._peg_._830.
- H2O + L-Cysteine => NH3 + Pyruvate + H+ + H2S in the cytosol. L-Cysteine hydrogen-sulfide-lyase (deaminating; pyruvate-forming) (EC 4.1.99.1, 4.4.1.1, 4.4.1.28), encoded by 1598_._342_._peg_._93.

Genes: 1598_._342_._peg_._2022, 1598_._342_._peg_._830, 1598_._342_._peg_._715, 1598_._342_._peg_._93, 1598_._342_._peg_._404, 1598_._342_._peg_._1135, 1598_._342_._peg_._1380, 1598_._342_._peg_._2085, 1598_._342_._peg_._380, 1598_._342_._peg_._473, 1598_._342_._peg_._1028, 1598_._342_._peg_._1217, 1598_._342_._peg_._829

Subsystem: Cysteine and methionine metabolism